AGORA2 Helicobacter pylori HP250BFiii: Sulfur metabolism
Organism: Helicobacter pylori HP250BFiii
4 reactions and 5 genes.
Reactions are grouped by the subsystem they have in other AGORA2 strains.

1. thiol-containing-reductant:hydroperoxide oxidoreductase
   2 Aryl thiol + Hydroperoxide ⇌ H2O + alcohol + Oxidized thiol-containing reductant (R-S-S-R)  (cytoplasm)
   Genes: WP_000412964.1

2. 2-mercaptoethanesulfonate,acetoacetate:NADP+ oxidoreductase
   Acetoacetate + Coenzyme M + NADP+ ⇌ CO2 + NADPH + 2-(2-Oxopropylthio)ethanesulfonate  (cytoplasm)
   Genes: WP_000564403.1

3. Thioredoxin reductase (EC 1.8.1.9)
   H+ + NADPH + Oxidized thioredoxin ⇌ NADP+ + Reduced thioredoxin  (cytoplasm)
   Genes: HMPREF1445_RS09405

4. Thiosulfate thiol sulfurtransferase
   2 Reduced glutathione + thiosulfate(2-) ⇌ Oxidized glutathione + Hydrogen sulfide + Sulfite  (cytoplasm)
   Genes: HMPREF1445_RS06015 or HMPREF1445_RS05160